A KEGG organism pathway
Organism: Xanthomonas medicagonis (Prokaryotes > Bacteria > other Gammaproteobacteria > Xanthomonas)
The steps and any description are KEGG's general ones. This genome's genes are matched to them by orthology.
Only part of this genome's gene assignments is listed here. (part 6 of 8)

[Further reactions]
  L-Glutamate <=> (S)-1-Pyrroline-5-carboxylate. (S)-1-Pyrroline-5-carboxylate + NAD+ + 2 H2O <=> L-Glutamate + NADH + H+ (R00707, EC 1.2.1.88). Catalysed by RHH-type transcriptional regulator, proline utilization regulon repressor / proline dehydrogenase / delta 1-pyrroline-5-carboxylate dehydrogenase: putA.
  2-Oxoglutarate <=> L-Glutamate. L-Glutamate + NAD+ + H2O <=> 2-Oxoglutarate + Ammonia + NADH + H+ (R00243, EC 1.4.1.2). Catalysed by glutamate dehydrogenase: AB3X07_09575.
  Glyoxylate <=> Glycolate. Glycolate + NADP+ <=> Glyoxylate + NADPH + H+ (R00465, EC 1.1.1.79). Catalysed by glyoxylate/hydroxypyruvate/2-ketogluconate reductase: AB3X07_15055.
  L-erythro-4-Hydroxyglutamate <=> L-1-Pyrroline-3-hydroxy-5-carboxylate. L-1-Pyrroline-3-hydroxy-5-carboxylate + NAD+ + 2 H2O <=> L-erythro-4-Hydroxyglutamate + NADH + H+ (R04444, EC 1.2.1.88). Catalysed by RHH-type transcriptional regulator, proline utilization regulon repressor / proline dehydrogenase / delta 1-pyrroline-5-carboxylate dehydrogenase: putA.
  L-erythro-4-Hydroxyglutamate <=> L-1-Pyrroline-3-hydroxy-5-carboxylate. L-1-Pyrroline-3-hydroxy-5-carboxylate + NADP+ + 2 H2O <=> L-erythro-4-Hydroxyglutamate + NADPH + H+ (R04445, EC 1.2.1.88). Catalysed by RHH-type transcriptional regulator, proline utilization regulon repressor / proline dehydrogenase / delta 1-pyrroline-5-carboxylate dehydrogenase: putA.
  L-erythro-4-Hydroxyglutamate <=> L-4-Hydroxyglutamate semialdehyde. L-erythro-4-Hydroxyglutamate + NADH + H+ <=> L-4-Hydroxyglutamate semialdehyde + NAD+ + H2O (R05051, EC 1.2.1.88). Catalysed by RHH-type transcriptional regulator, proline utilization regulon repressor / proline dehydrogenase / delta 1-pyrroline-5-carboxylate dehydrogenase: putA.
  Pyridoxine <=> Pyridoxine phosphate. ATP + Pyridoxine <=> ADP + Pyridoxine phosphate (R01909, EC 2.7.1.35). Catalysed by pyridoxine kinase: pdxY (AB3X07_09340).
  Hydroxypyruvate <=> 2-Hydroxy-3-oxopropanoate (R01394, EC 5.3.1.22). Catalysed by hydroxypyruvate isomerase: AB3X07_07805.
  Glycine <=> L-2-Amino-3-oxobutanoic acid. Acetyl-CoA + Glycine <=> CoA + L-2-Amino-3-oxobutanoic acid (R00371, EC 2.3.1.29). Catalysed by glycine C-acetyltransferase: kbl (AB3X07_17570).
  Glycine <=> L-Threonine. L-Threonine <=> Glycine + Acetaldehyde (R00751, EC 4.1.2.48). Catalysed by threonine aldolase: AB3X07_20840.
  L-Threonine <=> L-2-Amino-3-oxobutanoic acid. L-Threonine + NAD+ <=> L-2-Amino-3-oxobutanoic acid + NADH + H+ (R01465, EC 1.1.1.103). Catalysed by threonine 3-dehydrogenase: tdh (AB3X07_17535).
  Pyruvate <=> (S)-Lactate. (S)-Lactate + 2 Ferricytochrome c <=> Pyruvate + 2 Ferrocytochrome c + 2 H+ (R00196, EC 1.1.2.3). Catalysed by L-lactate dehydrogenase (cytochrome): lldD (AB3X07_00240).
  Acetate <=> Acetyl-CoA. ATP + Acetate + CoA <=> ADP + Acetyl-CoA + Orthophosphate (R00229, EC 6.2.1.13). Catalysed by acetate---CoA ligase (ADP-forming): AB3X07_02390.
  Acetate <=> Acetyl adenylate. ATP + Acetate <=> Diphosphate + Acetyl adenylate (R00316, EC 6.2.1.1). Catalysed by acetyl-CoA synthetase: acs.
  Acetyl adenylate <=> Acetyl-CoA. Acetyl adenylate + CoA <=> AMP + Acetyl-CoA (R00236, EC 6.2.1.1). Catalysed by acetyl-CoA synthetase: acs.
  Acetaldehyde <=> Acetate. Acetaldehyde + NAD+ + H2O <=> Acetate + NADH + H+ (R00710, EC 1.2.1.3). Catalysed by aldehyde dehydrogenase (NAD+): AB3X07_08705.
  Acetaldehyde <=> Acetate. Acetaldehyde + NADP+ + H2O <=> Acetate + NADPH + H+ (R00711, EC 1.2.1.-). Catalysed by aldehyde dehydrogenase: adh (AB3X07_00185).
  Acetyl phosphate <=> Acetate. Acetyl phosphate + H2O <=> Acetate + Orthophosphate (R00317, EC 3.6.1.7). Catalysed by acylphosphatase: AB3X07_18060.
  Pyruvate <=> Acetyl-CoA. Pyruvate + CoA + NAD+ <=> Acetyl-CoA + CO2 + NADH + H+ (R00209, EC 1.2.1.104). Catalysed by pyruvate dehydrogenase E1 component: aceE (AB3X07_20375); dihydrolipoyl dehydrogenase: lpdA; pyruvate dehydrogenase E2 component (dihydrolipoyllysine-residue acetyltransferase): aceF (AB3X07_19705).
  Pyruvate <=> (R)-Lactate. (R)-Lactate + NAD+ <=> Pyruvate + NADH + H+ (R00704, EC 1.1.1.28). Catalysed by D-lactate dehydrogenase (quinone): dld (AB3X07_00235).
  Pyruvate <=> L-Cysteine. L-Cysteine + H2O <=> Hydrogen sulfide + Pyruvate + Ammonia (R00782, EC 4.4.1.1). Catalysed by cystathionine gamma-lyase: AB3X07_19405.
  L-Cystine <=> Thiocysteine. L-Cystine + H2O <=> Pyruvate + Ammonia + Thiocysteine (R02408, EC 4.4.1.1). Catalysed by cystathionine gamma-lyase: AB3X07_19405.
  D-Alanine <=> D-Alanyl-D-alanine. ATP + 2 D-Alanine <=> ADP + Orthophosphate + D-Alanyl-D-alanine (R01150, EC 6.3.2.4). Catalysed by D-alanine-D-alanine ligase: ddlA (AB3X07_01565), AB3X07_18750.
  Pyruvate <=> Mercaptopyruvate. Mercaptopyruvate + Thioredoxin <=> Hydrogen sulfide + Pyruvate + Thioredoxin disulfide (R03105, EC 2.8.1.2). Catalysed by thiosulfate/3-mercaptopyruvate sulfurtransferase: AB3X07_08920.
  L-Cysteine <=> D-Cysteine (R00903, EC 5.1.1.10). Catalysed by amino-acid racemase: AB3X07_12310.
  Pyruvate <=> Acetate. Pyruvate + Ubiquinone + H2O <=> Acetate + Ubiquinol + CO2 (R03145, EC 1.2.5.1). Catalysed by pyruvate dehydrogenase (quinone): poxB (AB3X07_03755).
  Pyruvate <=> (R)-Lactate. (R)-Lactate + Quinone <=> Pyruvate + Hydroquinone (R11591, EC 1.1.5.12). Catalysed by D-lactate dehydrogenase (quinone): dld.
  Phosphoenolpyruvate <=> Pyruvate. Nucleoside triphosphate + Pyruvate <=> NDP + Phosphoenolpyruvate (R02320, EC 2.7.1.40). Catalysed by pyruvate kinase: pyk.
  2-Oxoglutarate <=> Succinyl-CoA. 2-Oxoglutarate + CoA + NAD+ <=> Succinyl-CoA + CO2 + NADH + H+ (R08549, EC 1.2.1.105). Catalysed by 2-oxoglutarate dehydrogenase E1 component: AB3X07_09405; dihydrolipoyl dehydrogenase: lpdA; 2-oxoglutarate dehydrogenase E2 component (dihydrolipoamide succinyltransferase): sucB.
  L-Glutamine <=> D-Glutamine (R00579, EC 5.1.1.10). Catalysed by amino-acid racemase: AB3X07_12310.
  5'-Methylthioadenosine <=> 5'-S-Methyl-5'-thioinosine. 5'-Methylthioadenosine + H2O <=> 5'-S-Methyl-5'-thioinosine + Ammonia (R09660, EC 3.5.4.31). Catalysed by 5-methylthioadenosine/S-adenosylhomocysteine deaminase: AB3X07_13600.
  5'-S-Methyl-5'-thioinosine <=> S-Methyl-5-thio-D-ribose 1-phosphate. 5'-S-Methyl-5'-thioinosine + Orthophosphate <=> Hypoxanthine + S-Methyl-5-thio-D-ribose 1-phosphate (R09668, EC 2.4.2.44). Catalysed by 5'-methylthioinosine phosphorylase: AB3X07_15815.
  2-Methylprop-2-enoyl-CoA <=> (S)-3-Hydroxyisobutyryl-CoA. 2-Methylprop-2-enoyl-CoA + H2O <=> (S)-3-Hydroxyisobutyryl-CoA (R04224, EC 4.2.1.17). Catalysed by 3-hydroxyacyl-CoA dehydrogenase / enoyl-CoA hydratase / 3-hydroxybutyryl-CoA epimerase: AB3X07_15900.
  (S)-3-Hydroxyisobutyrate <=> (S)-Methylmalonate semialdehyde. (S)-3-Hydroxyisobutyrate + NAD+ <=> (S)-Methylmalonate semialdehyde + NADH + H+ (R05066, EC 1.1.1.31). Catalysed by 3-hydroxyisobutyrate dehydrogenase: AB3X07_10395.
  (S)-Methylmalonate semialdehyde <=> Propanoyl-CoA. (S)-Methylmalonate semialdehyde + CoA + NAD+ <=> Propanoyl-CoA + CO2 + NADH + H+ (R00935, EC 1.2.1.27). Catalysed by malonate-semialdehyde dehydrogenase (acetylating) / methylmalonate-semialdehyde dehydrogenase: AB3X07_09015.
  (S)-Methylmalonate semialdehyde <=> Methylmalonate. (S)-Methylmalonate semialdehyde + NAD+ + H2O <=> Methylmalonate + NADH + H+ (R03869, EC 1.2.1.3). Catalysed by aldehyde dehydrogenase (NAD+): AB3X07_08705.
  (S)-Methylmalonate semialdehyde <=> L-3-Aminoisobutanoate. L-Alanine + (S)-Methylmalonate semialdehyde <=> Pyruvate + L-3-Aminoisobutanoate (R04187, EC 2.6.1.18). Catalysed by beta-alanine--pyruvate transaminase: AB3X07_09025.
  (S)-Methylmalonate semialdehyde <=> L-3-Aminoisobutanoate. L-3-Aminoisobutanoate + 2-Oxoglutarate <=> (S)-Methylmalonate semialdehyde + L-Glutamate (R04188, EC 2.6.1.22). Catalysed by 4-aminobutyrate aminotransferase / (S)-3-amino-2-methylpropionate transaminase / 5-aminovalerate transaminase: AB3X07_12940.
  2-Methylpropanoyl-CoA <=> [Dihydrolipoyllysine-residue (2-methylpropanoyl)transferase] S-(2-methylpropanoyl)dihydrolipoyllysine. 2-Methylpropanoyl-CoA + Enzyme N6-(dihydrolipoyl)lysine <=> CoA + [Dihydrolipoyllysine-residue (2-methylpropanoyl)transferase] S-(2-methylpropanoyl)dihydrolipoyllysine (R02662, EC 2.3.1.168). Catalysed by 2-oxoisovalerate dehydrogenase E2 component (dihydrolipoyl transacylase): AB3X07_21000.
  (9Z,12Z,15Z)-Octadecatrienoic acid <=> Phosphatidylcholine. Phosphatidylcholine + H2O <=> 1-Acyl-sn-glycero-3-phosphocholine + (9Z,12Z,15Z)-Octadecatrienoic acid (R07859, EC 3.1.1.4). Catalysed by phospholipase A1/A2: AB3X07_09110.
  (9Z,12Z,15Z)-Octadecatrienoic acid <=> Phosphatidylcholine. Phosphatidylcholine + H2O <=> 2-Acyl-sn-glycero-3-phosphocholine + (9Z,12Z,15Z)-Octadecatrienoic acid (R07860, EC 3.1.1.32). Catalysed by phospholipase A1/A2: AB3X07_09110.
  D-Phenylalanine <=> Phenylpyruvate. D-Phenylalanine + H2O + Quinone <=> Phenylpyruvate + Ammonia + Hydroquinone (R01374, EC 1.4.5.1). Catalysed by D-amino-acid dehydrogenase: AB3X07_19810.
  Phenylpyruvate <=> 2-Hydroxyphenylacetate. Phenylpyruvate + Oxygen <=> 2-Hydroxyphenylacetate + CO2 (R01372, EC 1.13.11.27). Catalysed by 4-hydroxyphenylpyruvate dioxygenase: hppD.
  3-Fumarylpyruvate <=> Fumarate + Pyruvate. 3-Fumarylpyruvate + H2O <=> Fumarate + Pyruvate (R01085, EC 3.7.1.20). Catalysed by fumarylpyruvate hydrolase: AB3X07_05955.
  L-Phenylalanine <=> 2-Phenylacetamide. L-Phenylalanine + Oxygen <=> 2-Phenylacetamide + CO2 (R00698, EC 1.11.1.21). Catalysed by catalase-peroxidase: katG (AB3X07_15970).
  L-Phenylalanine <=> L-Tyrosine. Tetrahydrobiopterin + L-Phenylalanine + Oxygen <=> Dihydrobiopterin + L-Tyrosine + H2O (R01795, EC 1.14.16.1). Catalysed by phenylalanine-4-hydroxylase: phhA (AB3X07_00595).
  Mandelonitrile <=> Prunasin. Prunasin + H2O <=> Mandelonitrile + D-Glucose (R02558, EC 3.2.1.21). Catalysed by beta-glucosidase: AB3X07_02910, AB3X07_06935, AB3X07_08370, AB3X07_12350, AB3X07_13960, AB3X07_22700.
  Prunasin <=> Amygdalin. Prunasin + D-Glucose <=> Amygdalin + H2O (R02985, EC 3.2.1.21). Catalysed by beta-glucosidase: AB3X07_02910, AB3X07_06935, AB3X07_08370, AB3X07_12350, AB3X07_13960, AB3X07_22700.
  Quercetin <=> Isoquercitrin. Isoquercitrin + H2O <=> Quercetin + beta-D-Glucose (R13065, EC 3.2.1.21). Catalysed by beta-glucosidase: AB3X07_02910, AB3X07_06935, AB3X07_08370, AB3X07_12350, AB3X07_13960, AB3X07_22700.
  Feruloyl-CoA <=> 4-Hydroxy-3-methoxyphenyl-beta-hydroxypropanoyl-CoA. Feruloyl-CoA + H2O <=> 4-Hydroxy-3-methoxyphenyl-beta-hydroxypropanoyl-CoA (R05772, EC 4.1.2.61). Catalysed by feruloyl-CoA hydratase/lyase: AB3X07_02385.
  4-Hydroxy-3-methoxyphenyl-beta-hydroxypropanoyl-CoA <=> 4-Hydroxy-3-methoxy-benzaldehyde. 4-Hydroxy-3-methoxyphenyl-beta-hydroxypropanoyl-CoA <=> 4-Hydroxy-3-methoxy-benzaldehyde + Acetyl-CoA (R05773, EC 4.1.2.61). Catalysed by feruloyl-CoA hydratase/lyase: AB3X07_02385.
  4-Coumaryl alcohol <=> p-Hydroxyphenyl lignin (R04007, EC 1.11.1.21). Catalysed by catalase-peroxidase: katG.
  Coniferyl alcohol <=> Guaiacyl lignin (R02596, EC 1.11.1.21). Catalysed by catalase-peroxidase: katG.
  Sinapyl alcohol <=> Syringyl lignin (R03919, EC 1.11.1.21). Catalysed by catalase-peroxidase: katG.
  Itaconate <=> Itaconyl-CoA. ATP + Itaconate + CoA <=> ADP + Orthophosphate + Itaconyl-CoA (R02404, EC 6.2.1.5). Catalysed by succinyl-CoA synthetase alpha subunit: sucD; succinyl-CoA synthetase beta subunit: sucC.
  D-Fructose 6-phosphate <=> D-Fructose 1,6-bisphosphate. Diphosphate + D-Fructose 6-phosphate <=> Orthophosphate + D-Fructose 1,6-bisphosphate (R00764, EC 2.7.1.90). Catalysed by ATP-dependent phosphofructokinase / diphosphate-dependent phosphofructokinase: AB3X07_04995.
  GTP <=> GMP. GTP + H2O <=> GMP + Diphosphate (R00426, EC 3.6.1.9). Catalysed by nucleoside triphosphate diphosphatase: mazG.
  GTP <=> Guanosine 3'-diphosphate 5'-triphosphate. ATP + GTP <=> AMP + Guanosine 3'-diphosphate 5'-triphosphate (R00429, EC 2.7.6.5). Catalysed by GTP pyrophosphokinase: AB3X07_06655; GTP diphosphokinase / guanosine-3',5'-bis(diphosphate) 3'-diphosphatase: AB3X07_05335.
  Guanosine 3'-diphosphate 5'-triphosphate <=> Guanosine 3',5'-bis(diphosphate). Guanosine 3'-diphosphate 5'-triphosphate + H2O <=> Guanosine 3',5'-bis(diphosphate) + Orthophosphate (R03409, EC 3.6.1.11, 3.6.1.40). Catalysed by exopolyphosphatase / guanosine-5'-triphosphate,3'-diphosphate pyrophosphatase: ppx (AB3X07_17470).
  Guanosine 3',5'-bis(diphosphate) <=> GDP. Guanosine 3',5'-bis(diphosphate) + H2O <=> GDP + Diphosphate (R00336, EC 3.1.7.2). Catalysed by GTP diphosphokinase / guanosine-3',5'-bis(diphosphate) 3'-diphosphatase: AB3X07_05335.
  GDP <=> GTP. GTP + Pyruvate <=> GDP + Phosphoenolpyruvate (R00430, EC 2.7.1.40). Catalysed by pyruvate kinase: pyk.
  Guanine <=> GMP. GMP + Diphosphate <=> Guanine + 5-Phospho-alpha-D-ribose 1-diphosphate (R01229, EC 2.4.2.8). Catalysed by hypoxanthine phosphoribosyltransferase: AB3X07_15820.
  Xanthine <=> Xanthosine 5'-phosphate. Xanthosine 5'-phosphate + Diphosphate <=> Xanthine + 5-Phospho-alpha-D-ribose 1-diphosphate (R02142, EC 2.4.2.8). Catalysed by hypoxanthine phosphoribosyltransferase: AB3X07_15820.
  Xanthosine 5'-phosphate <=> Xanthosine. Xanthosine 5'-phosphate + H2O <=> Xanthosine + Orthophosphate (R02719, EC 3.1.3.5). Catalysed by 5'-nucleotidase: AB3X07_09585; 5'/3'-nucleotidase: surE.
  dGTP <=> dGMP. dGTP + H2O <=> dGMP + Diphosphate (R01855, EC 3.6.1.-). Catalysed by XTP/dITP diphosphohydrolase: rdgB (AB3X07_05255).
  Deoxyguanosine <=> dGMP. dGMP + H2O <=> Deoxyguanosine + Orthophosphate (R01968, EC 3.1.3.5). Catalysed by 5'-nucleotidase: AB3X07_09585; 5'/3'-nucleotidase: surE.
  Dihydrofolate <=> Folate. Dihydrofolate + NAD+ <=> Folate + NADH + H+ (R02235, EC 1.5.1.3). Catalysed by dihydrofolate reductase: AB3X07_18395.
  Folate <=> Tetrahydrofolate. Tetrahydrofolate + 2 NAD+ <=> Folate + 2 NADH + 2 H+ (R00937, EC 1.5.1.3). Catalysed by dihydrofolate reductase: AB3X07_18395.
  Tetrahydrofolate <=> 10-Formyltetrahydrofolate. 10-Formyltetrahydrofolate + H2O <=> Formate + Tetrahydrofolate (R00944, EC 3.5.1.10). Catalysed by formyltetrahydrofolate deformylase: purU (AB3X07_21760).
  Folinic acid <=> 5,10-Methenyltetrahydrofolate. ATP + Folinic acid + H+ <=> ADP + Orthophosphate + 5,10-Methenyltetrahydrofolate (R02301, EC 6.3.3.2). Catalysed by 5-formyltetrahydrofolate cyclo-ligase: AB3X07_05155.
  Tetrahydrofolate <=> 10-Formyltetrahydrofolate. L-Methionyl-tRNA + 10-Formyltetrahydrofolate <=> Tetrahydrofolate + N-Formylmethionyl-tRNA (R03940, EC 2.1.2.9). Catalysed by methionyl-tRNA formyltransferase: fmt (AB3X07_03280).
  Tetrahydrofolate <=> 5,10-Methenyltetrahydrofolate. 5'-Phosphoribosylglycinamide + 5,10-Methenyltetrahydrofolate + H2O <=> 5'-Phosphoribosyl-N-formylglycinamide + Tetrahydrofolate (R04326, EC 2.1.2.2). Catalysed by phosphoribosylglycinamide formyltransferase 1: purN.
  Folate <=> Tetrahydrofolate. Tetrahydrofolate + 2 NADP+ <=> Folate + 2 NADPH + 2 H+ (R00940, EC 1.5.1.3). Catalysed by dihydrofolate reductase: AB3X07_18395.
  Dihydrofolate <=> Folate. Dihydrofolate + NADP+ <=> Folate + NADPH + H+ (R02236, EC 1.5.1.3). Catalysed by dihydrofolate reductase: AB3X07_18395.
  L-Methionine <=> Methanethiol. O-Acetyl-L-homoserine + Methanethiol <=> L-Methionine + Acetate (R00651, EC 2.5.1.49). Catalysed by O-acetylhomoserine (thiol)-lyase: AB3X07_06325.
  Thiosulfate <=> Sulfite. Thiosulfate + Cyanide ion <=> Sulfite + Thiocyanate (R01931, EC 2.8.1.1). Catalysed by thiosulfate/3-mercaptopyruvate sulfurtransferase: AB3X07_08920.
  P1,P4-Bis(5'-adenosyl)tetraphosphate <=> ADP. P1,P4-Bis(5'-adenosyl)tetraphosphate + H2O <=> 2 ADP (R00125, EC 3.6.1.41). Catalysed by bis(5'-nucleosyl)-tetraphosphatase (symmetrical): AB3X07_18390.
  AMP <=> Adenine. AMP + H2O <=> Adenine + D-Ribose 5-phosphate (R00182, EC 3.2.2.4). Catalysed by pyrimidine/purine-5'-nucleotide nucleosidase: ppnN (AB3X07_14485).
  AMP <=> Adenosine. ATP + Adenosine <=> ADP + AMP (R00185, EC 2.7.1.20). Catalysed by adenosine kinase: AB3X07_04055.
  Adenosine <=> Adenine. Adenosine + Orthophosphate <=> Adenine + alpha-D-Ribose 1-phosphate (R01561, EC 2.4.2.1). Catalysed by purine-nucleoside/S-methyl-5'-thioadenosine phosphorylase / adenosine deaminase: pgeF.
  AMP <=> Adenine. AMP + Diphosphate <=> Adenine + 5-Phospho-alpha-D-ribose 1-diphosphate (R00190, EC 2.4.2.7). Catalysed by adenine phosphoribosyltransferase: AB3X07_14030.
  ATP <=> AMP. ATP + H2O <=> AMP + Diphosphate (R00087, EC 3.6.1.9). Catalysed by nucleoside triphosphate diphosphatase: mazG.
  dATP <=> dADP. dATP + Pyruvate <=> dADP + Phosphoenolpyruvate (R01138, EC 2.7.1.40). Catalysed by pyruvate kinase: pyk.
  dADP <=> dAMP. ATP + dAMP <=> ADP + dADP (R01547, EC 2.7.4.3). Catalysed by adenylate kinase: AB3X07_05000.
  dAMP <=> Deoxyadenosine. dAMP + H2O <=> Deoxyadenosine + Orthophosphate (R02088, EC 3.1.3.5). Catalysed by 5'-nucleotidase: AB3X07_09585; 5'/3'-nucleotidase: surE.
  L-Methionine <=> L-Methionine S-oxide. L-Methionine + Thioredoxin disulfide + H2O <=> L-Methionine S-oxide + Thioredoxin (R02025, EC 1.8.4.14). Catalysed by L-methionine (R)-S-oxide reductase: AB3X07_19465.
  Cob(I)yrinate a,c diamide <=> Adenosyl cobyrinate a,c diamide. Cob(I)yrinate a,c diamide + ATP <=> Adenosyl cobyrinate a,c diamide + Triphosphate (R05220, EC 2.5.1.17). Catalysed by cob(I)alamin adenosyltransferase: AB3X07_18355.
  1-(5'-Phosphoribosyl)-5-amino-4-imidazolecarboxamide <=> 5-Amino-4-imidazolecarboxyamide. 1-(5'-Phosphoribosyl)-5-amino-4-imidazolecarboxamide + Diphosphate <=> 5-Amino-4-imidazolecarboxyamide + 5-Phospho-alpha-D-ribose 1-diphosphate (R04378, EC 2.4.2.7). Catalysed by adenine phosphoribosyltransferase: AB3X07_14030.
  IMP <=> Hypoxanthine. IMP + Diphosphate <=> Hypoxanthine + 5-Phospho-alpha-D-ribose 1-diphosphate (R01132, EC 2.4.2.8). Catalysed by hypoxanthine phosphoribosyltransferase: AB3X07_15820.
  Dimethylallyl diphosphate <=> tRNA containing 6-isopentenyladenosine. Dimethylallyl diphosphate + tRNA adenine <=> Diphosphate + tRNA containing 6-isopentenyladenosine (R01122, EC 2.5.1.75). Catalysed by tRNA dimethylallyltransferase: miaA (AB3X07_12605).
  3-Methyl-2-oxobutanoic acid <=> L-Valine. L-Valine + Pyruvate <=> 3-Methyl-2-oxobutanoic acid + L-Alanine (R01215, EC 2.6.1.66). Catalysed by alanine-synthesizing transaminase: AB3X07_04645.
  3-Methyl-2-oxobutanoic acid <=> L-Valine. L-Valine + H2O + NAD+ <=> 3-Methyl-2-oxobutanoic acid + Ammonia + NADH + H+ (R01434, EC 1.4.1.9). Catalysed by leucine dehydrogenase: AB3X07_15740.
  3-Methyl-2-oxobutanoic acid <=> [Dihydrolipoyllysine-residue (2-methylpropanoyl)transferase] S-(2-methylpropanoyl)dihydrolipoyllysine. 3-Methyl-2-oxobutanoic acid + Enzyme N6-(lipoyl)lysine <=> [Dihydrolipoyllysine-residue (2-methylpropanoyl)transferase] S-(2-methylpropanoyl)dihydrolipoyllysine + CO2 (R01701, EC 1.2.4.4). Catalysed by 2-oxoisovalerate dehydrogenase E1 component subunit alpha: pdhA; 2-oxoisovalerate dehydrogenase E1 component subunit beta: AB3X07_20990.
  2-Oxobutanoate <=> 2-(alpha-Hydroxypropyl)thiamine diphosphate. 2-Oxobutanoate + Thiamin diphosphate <=> 2-(alpha-Hydroxypropyl)thiamine diphosphate + CO2 (R10996, EC 1.2.4.4). Catalysed by 2-oxoisovalerate dehydrogenase E1 component subunit alpha: pdhA; 2-oxoisovalerate dehydrogenase E1 component subunit beta: AB3X07_20990.
  2-(alpha-Hydroxypropyl)thiamine diphosphate <=> Enzyme N6-(S-propyldihydrolipoyl)lysine. 2-(alpha-Hydroxypropyl)thiamine diphosphate + Enzyme N6-(lipoyl)lysine <=> Enzyme N6-(S-propyldihydrolipoyl)lysine + Thiamin diphosphate (R10997, EC 1.2.4.4). Catalysed by 2-oxoisovalerate dehydrogenase E1 component subunit alpha: pdhA; 2-oxoisovalerate dehydrogenase E1 component subunit beta: AB3X07_20990.
  (S)-3-Methyl-2-oxopentanoic acid <=> L-Isoleucine. L-Isoleucine + NAD+ + H2O <=> (S)-3-Methyl-2-oxopentanoic acid + Ammonia + NADH + H+ (R02196, EC 1.4.1.9). Catalysed by leucine dehydrogenase: AB3X07_15740.
  (S)-3-Methyl-2-oxopentanoic acid <=> [Dihydrolipoyllysine-residue (2-methylpropanoyl)transferase] S-(2-methylbutanoyl)dihydrolipoyllysine. (S)-3-Methyl-2-oxopentanoic acid + Enzyme N6-(lipoyl)lysine <=> [Dihydrolipoyllysine-residue (2-methylpropanoyl)transferase] S-(2-methylbutanoyl)dihydrolipoyllysine + CO2 (R04225, EC 1.2.4.4). Catalysed by 2-oxoisovalerate dehydrogenase E1 component subunit alpha: pdhA; 2-oxoisovalerate dehydrogenase E1 component subunit beta: AB3X07_20990.
  (S)-2-Methylbutanoyl-CoA <=> [Dihydrolipoyllysine-residue (2-methylpropanoyl)transferase] S-(2-methylbutanoyl)dihydrolipoyllysine. (S)-2-Methylbutanoyl-CoA + Enzyme N6-(dihydrolipoyl)lysine <=> CoA + [Dihydrolipoyllysine-residue (2-methylpropanoyl)transferase] S-(2-methylbutanoyl)dihydrolipoyllysine (R03174, EC 2.3.1.168). Catalysed by 2-oxoisovalerate dehydrogenase E2 component (dihydrolipoyl transacylase): AB3X07_21000.
  alpha-D-Glucose <=> D-Fructose (R00878, EC 5.3.1.5). Catalysed by xylose isomerase: xylA (AB3X07_12400), xylA (AB3X07_22730).
  D-Fructose <=> D-Fructose 6-phosphate. ATP + D-Fructose <=> ADP + D-Fructose 6-phosphate (R00760, EC 2.7.1.4). Catalysed by fructokinase: AB3X07_21035.
  D-Fructose 1-phosphate <=> Glycerone phosphate. D-Fructose 1-phosphate <=> Glycerone phosphate + D-Glyceraldehyde (R02568, EC 4.1.2.13). Catalysed by fructose-bisphosphate aldolase, class I: AB3X07_05685.
  D-Fructose 1-phosphate <=> D-Fructose 1,6-bisphosphate. ATP + D-Fructose 1-phosphate <=> ADP + D-Fructose 1,6-bisphosphate (R13203, EC 2.7.1.56). Catalysed by 1-phosphofructokinase: pfkB (AB3X07_12850).
  D-Mannose <=> D-Mannose 6-phosphate. Protein N(pi)-phospho-L-histidine + D-Mannose <=> Protein histidine + D-Mannose 6-phosphate (R02630, EC 2.7.1.191). Catalysed by mannose PTS system EIIA component: AB3X07_07485.
  D-Fructose <=> D-Fructose 1-phosphate. Protein N(pi)-phospho-L-histidine + D-Fructose <=> Protein histidine + D-Fructose 1-phosphate (R03232, EC 2.7.1.202). Catalysed by fructose PTS system EIIBC or EIIC component: AB3X07_12855.
  alpha-D-Glucose <=> beta-D-Glucose (R01602, EC 5.1.3.3). Catalysed by aldose 1-epimerase: AB3X07_16030.
  beta-D-Glucose <=> beta-D-Glucose 6-phosphate. ATP + beta-D-Glucose <=> ADP + beta-D-Glucose 6-phosphate (R01600, EC 2.7.1.2). Catalysed by glucokinase: AB3X07_06965, glk.
  CTP <=> CMP. CTP + H2O <=> CMP + Diphosphate (R00515, EC 3.6.1.9). Catalysed by nucleoside triphosphate diphosphatase: mazG.
  CMP <=> Cytosine. CMP + H2O <=> Cytosine + D-Ribose 5-phosphate (R00510, EC 3.2.2.10). Catalysed by pyrimidine/purine-5'-nucleotide nucleosidase: ppnN.
  CMP <=> Cytidine. CMP + H2O <=> Cytidine + Orthophosphate (R00511, EC 3.1.3.5, 3.1.3.-). Catalysed by 5'-nucleotidase: AB3X07_09585; 5'/3'-nucleotidase: surE; pyrimidine 5'-nucleotidase: yjjG (AB3X07_22380).
  Uracil <=> Cytosine. Cytosine + H2O <=> Uracil + Ammonia (R00974, EC 3.5.4.1). Catalysed by cytosine/creatinine deaminase: AB3X07_03985.
  CDP <=> CMP. ATP + CMP <=> ADP + CDP (R00512, EC 2.7.4.25). Catalysed by CMP/dCMP kinase: cmk (AB3X07_10030).
  dCTP <=> dUTP. dCTP + H2O <=> dUTP + Ammonia (R02325, EC 3.5.4.13). Catalysed by dCTP deaminase: dcd (AB3X07_15155).
  dUDP <=> dUMP. ATP + dUMP <=> ADP + dUDP (R02098, EC 2.7.4.9). Catalysed by dTMP kinase: tmk.
  L-Serine <=> D-Serine (R00589, EC 5.1.1.10). Catalysed by amino-acid racemase: AB3X07_12310.
  L-Serine <=> Dehydroalanine. L-Serine <=> Dehydroalanine + H2O (R00590, EC 4.3.1.17). Catalysed by L-serine dehydratase: AB3X07_07190.
  L-Serine <=> L-Cysteine. L-Serine + Hydrogen sulfide <=> L-Cysteine + H2O (R00891, EC 4.2.1.22). Catalysed by cystathionine beta-synthase: AB3X07_19410.
  L-Serine <=> 5,10-Methylenetetrahydromethanopterin. L-Serine + 5,6,7,8-Tetrahydromethanopterin <=> 5,10-Methylenetetrahydromethanopterin + Glycine + H2O (R09099, EC 2.1.2.1). Catalysed by glycine hydroxymethyltransferase: glyA.
  Chitin <=> N-Acetyl-D-glucosamine. Chitin + H2O <=> N-Acetyl-D-glucosamine + Chitin (R01206, EC 3.2.1.14). Catalysed by chitinase: AB3X07_07170.
  N-Acetyl-D-glucosamine <=> N-Acetyl-alpha-D-glucosamine 1-phosphate. N-Acetyl-D-glucosamine + ATP <=> N-Acetyl-alpha-D-glucosamine 1-phosphate + ADP (R08968, EC 2.7.1.162, 2.7.1.-). Catalysed by N-acetylmuramate 1-kinase: AB3X07_07605.
  Chitin <=> Chitobiose. Chitin + H2O <=> Chitobiose + Chitin (R02334, EC 3.2.1.14). Catalysed by chitinase: AB3X07_07170.
  Chitobiose <=> N-Acetyl-D-glucosamine. Chitobiose + H2O <=> 2 N-Acetyl-D-glucosamine (R00022, EC 3.2.1.52). Catalysed by beta-N-acetylhexosaminidase: nagZ (AB3X07_15825); hexosaminidase: AB3X07_06945.
  Uroporphyrinogen I <=> Coproporphyrinogen I. Uroporphyrinogen I <=> Coproporphyrinogen I + 4 CO2 (R04972, EC 4.1.1.37). Catalysed by uroporphyrinogen decarboxylase: hemE.
  Heme <=> Heme O. Heme + H2O + trans,trans-Farnesyl diphosphate <=> Heme O + Diphosphate (R07411, EC 2.5.1.141). Catalysed by heme o synthase: cyoE (AB3X07_02845).
  Heme O <=> Heme A. Heme O + H2O + 2 Acceptor <=> Heme A + 2 Reduced acceptor (R07412, EC 1.17.99.9). Catalysed by heme a synthase: AB3X07_02840.
  Hydroxyproline <=> L-1-Pyrroline-3-hydroxy-5-carboxylate. Hydroxyproline + NAD+ <=> L-1-Pyrroline-3-hydroxy-5-carboxylate + NADH + H+ (R03291, EC 1.5.1.2). Catalysed by pyrroline-5-carboxylate reductase: proC.
  Hydroxyproline <=> L-1-Pyrroline-3-hydroxy-5-carboxylate. Hydroxyproline + NADP+ <=> L-1-Pyrroline-3-hydroxy-5-carboxylate + NADPH + H+ (R03293, EC 1.5.1.2). Catalysed by pyrroline-5-carboxylate reductase: proC.
  alpha-D-Ribose 1-phosphate <=> D-Ribose 5-phosphate (R01057, EC 5.4.2.2). Catalysed by phosphomannomutase / phosphoglucomutase: AB3X07_02675, AB3X07_19270.
  UMP <=> UTP. UTP + H2O <=> UMP + Diphosphate (R00662, EC 3.6.1.9). Catalysed by nucleoside triphosphate diphosphatase: mazG.
  UMP <=> Uridine. UMP + H2O <=> Uridine + Orthophosphate (R00963, EC 3.1.3.5, 3.1.3.-). Catalysed by 5'-nucleotidase: AB3X07_09585; 5'/3'-nucleotidase: surE; pyrimidine 5'-nucleotidase: yjjG.
  UMP <=> Uracil. UMP + Diphosphate <=> Uracil + 5-Phospho-alpha-D-ribose 1-diphosphate (R00966, EC 2.4.2.9). Catalysed by uracil phosphoribosyltransferase: upp (AB3X07_13695).
  UMP <=> Uracil. UMP + H2O <=> Uracil + D-Ribose 5-phosphate (R12955, EC 3.2.2.10). Catalysed by pyrimidine/purine-5'-nucleotide nucleosidase: ppnN.
  Riboflavin <=> FMN. FMN + H2O <=> Riboflavin + Orthophosphate (R00548, EC 3.1.3.102, 3.1.3.2). Catalysed by 4-phytase / acid phosphatase: AB3X07_16175, AB3X07_18565, AB3X07_21090; acid phosphatase (class A): AB3X07_00685; FMN hydrolase / 5-amino-6-(5-phospho-D-ribitylamino)uracil phosphatase: AB3X07_21500.
  Thiamin diphosphate <=> Thiamin monophosphate. Thiamin diphosphate + H2O <=> Thiamin monophosphate + Orthophosphate (R00615, EC 3.6.1.-). Catalysed by ribosome biogenesis GTPase / thiamine phosphate phosphatase: rsgA.
  Thiamin diphosphate <=> Thiamin triphosphate. Thiamin diphosphate + ADP <=> Thiamin triphosphate + AMP (R11319, EC 2.7.4.3). Catalysed by adenylate kinase: AB3X07_05000.
  1-Phosphatidyl-D-myo-inositol <=> Inositol 1-phosphate. 1-Phosphatidyl-D-myo-inositol + H2O <=> Inositol 1-phosphate + 1,2-Diacyl-sn-glycerol (R03332, EC 3.1.4.3). Catalysed by phospholipase C: AB3X07_06025, AB3X07_06435.
  Inositol 1-phosphate <=> myo-Inositol. Inositol 1-phosphate + H2O <=> myo-Inositol + Orthophosphate (R01185, EC 3.1.3.25). Catalysed by myo-inositol-1(or 4)-monophosphatase: AB3X07_13640.
  Menaquinone <=> Menaquinol. Menaquinone + H+ + NADH <=> Menaquinol + NAD+ (R02964, EC 1.6.5.2). Catalysed by NAD(P)H dehydrogenase (quinone): AB3X07_00580, AB3X07_20165; NAD(P)H dehydrogenase (quinone): wrbA (AB3X07_18075), AB3X07_19910; NAD(P)H dehydrogenase (quinone): AB3X07_22905.
  4-Hydroxybenzoate <=> 4-Hydroxybenzaldehyde. 4-Hydroxybenzaldehyde + NAD+ + H2O <=> 4-Hydroxybenzoate + NADH + H+ (R01293, EC 1.2.1.28). Catalysed by benzaldehyde dehydrogenase (NAD): AB3X07_02380.
  4-Hydroxybenzoate <=> 3,4-Dihydroxybenzoate. 4-Hydroxybenzoate + Oxygen + NADPH + H+ <=> 3,4-Dihydroxybenzoate + NADP+ + H2O (R01298, EC 1.14.13.2). Catalysed by p-hydroxybenzoate 3-monooxygenase: pobA (AB3X07_02405).
  2-Polyprenyl-6-methoxyphenol <=> 2-Polyprenyl-6-methoxy-1,4-benzoquinone. 2-Polyprenyl-6-methoxyphenol + Oxygen <=> 2-Polyprenyl-6-methoxy-1,4-benzoquinone + H2O (R08773, EC 1.14.13.-). Catalysed by 2-octaprenyl-6-methoxyphenol hydroxylase: ubiH.
  2-Polyprenyl-6-methoxy-1,4-benzoquinone <=> 2-Polyprenyl-3-methyl-6-methoxy-1,4-benzoquinone. 2-Polyprenyl-6-methoxy-1,4-benzoquinone + S-Adenosyl-L-methionine <=> 2-Polyprenyl-3-methyl-6-methoxy-1,4-benzoquinone + S-Adenosyl-L-homocysteine (R08774). Catalysed by demethylmenaquinone methyltransferase / 2-methoxy-6-polyprenyl-1,4-benzoquinol methylase: ubiE.
  2-Polyprenyl-3-methyl-6-methoxy-1,4-benzoquinone <=> 2-Polyprenyl-3-methyl-5-hydroxy-6-methoxy-1,4-benzoquinone. 2-Polyprenyl-3-methyl-6-methoxy-1,4-benzoquinone + Reduced acceptor + Oxygen <=> 2-Polyprenyl-3-methyl-5-hydroxy-6-methoxy-1,4-benzoquinone + Acceptor + H2O (R08775, EC 1.14.13.-). Catalysed by 3-demethoxyubiquinol 3-hydroxylase: AB3X07_18340; 3-demethoxyubiquinol 3-hydroxylase: coq7.

Name of this pathway: Metabolic pathways - Xanthomonas medicagonis
KEGG pathway xmd01100
